One subsystem of Path2Models BMID000000142183, a genome-scale metabolic model of Vibrio parahaemolyticus BB22OP: 2 reactions and 1 gene.
The model assigns no subsystems; reactions are grouped by the KEGG pathway of their KEGG reaction, so a group may be only a fragment of its pathway. Arrows are two-way because the pipeline did not curate directions.

- alpha-linolenate + 1-acylglycerophosphocholine <-> a 1,2-diacyl-sn-glycero-3-phosphocholine + H2O in the intracellular. R07859 (EC 3.1.1.4), encoded by VPBB_A0729.
- 2-acylglycerophosphocholine + alpha-linolenate <-> a 1,2-diacyl-sn-glycero-3-phosphocholine + H2O in the intracellular. R07860 (EC 3.1.1.32), encoded by VPBB_A0729.

Subsystem: alpha-Linolenic acid metabolism